Chondroitin sulfate degradation in Homo sapiens
Subsystem of Generic genome-scale metabolic model of Homo sapiens (WalhoutLab/eFPA), a genome-scale metabolic model of Homo sapiens. It holds 44 reactions and 17 genes.

- chondroitin sulfate A (GalNAc4S-GlcA) proteoglycan + H2O => [protein]-L-serine + chondroitin sulfate A (GalNAc4S-GlcA), free chain in the lysosome. HMR_7501, no gene assigned.
- chondroitin sulfate A (GalNAc4S-GlcA), free chain + H2O => chondroitin sulfate A (GalNAc4S-GlcA), degradation product 1 + H+ + sulfate in the lysosome. HMR_7502 (EC 3.1.6.12), encoded by ARSB.
- chondroitin sulfate A (GalNAc4S-GlcA), degradation product 1 + H2O => chondroitin sulfate A (GalNAc4S-GlcA), degradation product 2 + N-acetylgalactosamine in the lysosome. HMR_7504 (EC 3.2.1.52), encoded by HEXB or HEXD or HEXA.
- chondroitin sulfate A (GalNAc4S-GlcA), degradation product 2 + H2O => chondroitin sulfate A (GalNAc4S-GlcA), degradation product 3 + glucuronate in the lysosome. HMR_7505 (EC 3.2.1.31), encoded by KL or GUSB.
- chondroitin sulfate A (GalNAc4S-GlcA), degradation product 3 + H2O => chondroitin sulfate A (GalNAc4S-GlcA), degradation product 4 + H+ + sulfate in the lysosome. HMR_7506 (EC 3.1.6.12), encoded by ARSB.
- chondroitin sulfate A (GalNAc4S-GlcA), degradation product 4 + H2O => chondroitin sulfate A (GalNAc4S-GlcA), degradation product 5 + N-acetylgalactosamine in the lysosome. HMR_7507 (EC 3.2.1.35, 3.2.1.52), encoded by HEXB or HYAL2 or HYAL4 or SPAM1 or HYAL1 or HEXD or HYAL3 or HEXA.
- chondroitin sulfate A (GalNAc4S-GlcA), degradation product 5 + 4 H2O => D-xylose + 2 galactose + glucuronate + H+ + sulfate in the lysosome. HMR_7508, no gene assigned.
- chondroitin sulfate A (GalNAc4S-GlcA), free chain + 2 H2O => chondroitin sulfate A (GalNAc4S-GlcA), degradation product 2 + H+ + N-acetylgalactosamine + sulfate in the lysosome. HMR_7503 (EC 3.2.1.35, 3.2.1.52), encoded by HEXB or HYAL2 or HYAL4 or SPAM1 or HYAL1 or HEXD or HYAL3 or HEXA.
- chondroitin sulfate B - dermatan sulfate (IdoA2S-GalNAc4S) proteoglycan + H2O => [protein]-L-serine + chondroitin sulfate B - dermatan sulfate (IdoA2S-GalNAc4S), free chain in the lysosome. HMR_7513, no gene assigned.
- chondroitin sulfate B - dermatan sulfate (IdoA2S-GalNAc4S), free chain + H2O => chondroitin sulfate B - dermatan sulfate (IdoA2S-GalNAc4S), degradation product 1 + H+ + sulfate in the lysosome. HMR_7514 (EC 3.1.6.12), encoded by ARSB.
- chondroitin sulfate B - dermatan sulfate (IdoA2S-GalNAc4S), degradation product 1 + H2O => chondroitin sulfate B - dermatan sulfate (IdoA2S-GalNAc4S), degradation product 2 + N-acetylgalactosamine in the lysosome. HMR_7516 (EC 3.2.1.52), encoded by HEXB or HEXD or HEXA.
- chondroitin sulfate B - dermatan sulfate (IdoA2S-GalNAc4S), degradation product 2 + H2O => chondroitin sulfate B - dermatan sulfate (IdoA2S-GalNAc4S), degradation product 3 + H+ + sulfate in the lysosome. HMR_7517 (EC 3.1.6.13), encoded by IDS.
- chondroitin sulfate B - dermatan sulfate (IdoA2S-GalNAc4S), degradation product 3 + H2O => chondroitin sulfate A (GalNAc4S-GlcA), degradation product 3 + L-iduronic acid in the lysosome. HMR_7518 (EC 3.2.1.76), encoded by IDUA.
- chondroitin sulfate B - dermatan sulfate (IdoA2S-GalNAc4S), free chain + 2 H2O => chondroitin sulfate B - dermatan sulfate (IdoA2S-GalNAc4S), degradation product 2 + H+ + N-acetylgalactosamine + sulfate in the lysosome. HMR_7515 (EC 3.2.1.35, 3.2.1.52), encoded by HEXB or HYAL2 or HYAL4 or SPAM1 or HYAL1 or HEXD or HYAL3 or HEXA.
- chondroitin sulfate C (GalNAc6S-GlcA) proteoglycan + H2O => [protein]-L-serine + chondroitin sulfate C (GalNAc6S-GlcA), free chain in the lysosome. HMR_7525, no gene assigned.
- chondroitin sulfate C (GalNAc6S-GlcA), free chain + H2O => chondroitin sulfate C (GalNAc6S-GlcA), degradation product 1 + H+ + sulfate in the lysosome. HMR_7526 (EC 3.1.6.4, 3.2.1.18, 3.2.1.23, 3.4.16.5), encoded by CTSA and GALNS and GLB1 and NEU1.
- chondroitin sulfate C (GalNAc6S-GlcA), degradation product 1 + H2O => chondroitin sulfate C (GalNAc6S-GlcA), degradation product 2 + N-acetylgalactosamine in the lysosome. HMR_7528 (EC 3.2.1.52), encoded by HEXB or HEXD or HEXA.
- chondroitin sulfate C (GalNAc6S-GlcA), degradation product 2 + H2O => chondroitin sulfate C (GalNAc6S-GlcA), degradation product 3 + glucuronate in the lysosome. HMR_7529 (EC 3.2.1.31), encoded by KL or GUSB.
- chondroitin sulfate C (GalNAc6S-GlcA), degradation product 3 + H2O => chondroitin sulfate C (GalNAc6S-GlcA), degradation product 4 + H+ + sulfate in the lysosome. HMR_7530 (EC 3.1.6.4, 3.2.1.18, 3.2.1.23, 3.4.16.5), encoded by CTSA and GALNS and GLB1 and NEU1.
- chondroitin sulfate C (GalNAc6S-GlcA), degradation product 4 + H2O => chondroitin sulfate C (GalNAc6S-GlcA), degradation product 5 + N-acetylgalactosamine in the lysosome. HMR_7532 (EC 3.2.1.52), encoded by HEXB or HEXD or HEXA.
- chondroitin sulfate C (GalNAc6S-GlcA), degradation product 5 + 4 H2O => D-xylose + 2 galactose + glucuronate + H+ + sulfate in the lysosome. HMR_7533, no gene assigned.
- chondroitin sulfate C (GalNAc6S-GlcA), degradation product 3 + 2 H2O => chondroitin sulfate C (GalNAc6S-GlcA), degradation product 5 + H+ + N-acetylgalactosamine + sulfate in the lysosome. HMR_7531 (EC 3.2.1.52), encoded by HEXB or HEXD or HEXA.
- chondroitin sulfate C (GalNAc6S-GlcA), free chain + 2 H2O => chondroitin sulfate C (GalNAc6S-GlcA), degradation product 2 + H+ + N-acetylgalactosamine + sulfate in the lysosome. HMR_7527 (EC 3.2.1.52), encoded by HEXB or HEXD or HEXA.
- chondroitin sulfate D (GlcNAc6S-GlcA2S) proteoglycan + H2O => [protein]-L-serine + chondroitin sulfate D (GlcNAc6S-GlcA2S), free chain in the lysosome. HMR_7541, no gene assigned.
- chondroitin sulfate D (GlcNAc6S-GlcA2S), free chain + H2O => chondroitin sulfate D (GlcNAc6S-GlcA2S), degradation product 1 + H+ + sulfate in the lysosome. HMR_7542 (EC 3.1.6.4, 3.2.1.18, 3.2.1.23, 3.4.16.5), encoded by CTSA and GALNS and GLB1 and NEU1.
- chondroitin sulfate D (GlcNAc6S-GlcA2S), degradation product 1 + H2O => chondroitin sulfate D (GlcNAc6S-GlcA2S), degradation product 2 + N-acetylgalactosamine in the lysosome. HMR_7544 (EC 3.2.1.52), encoded by HEXB or HEXD or HEXA.
- chondroitin sulfate D (GlcNAc6S-GlcA2S), degradation product 2 + H2O => chondroitin sulfate D (GlcNAc6S-GlcA2S), degradation product 3 + H+ + sulfate in the lysosome. HMR_7545, no gene assigned.
- chondroitin sulfate D (GlcNAc6S-GlcA2S), degradation product 3 + H2O => chondroitin sulfate D (GlcNAc6S-GlcA2S), degradation product 4 + glucuronate in the lysosome. HMR_7546 (EC 3.2.1.31), encoded by KL or GUSB.
- chondroitin sulfate D (GlcNAc6S-GlcA2S), degradation product 4 + H2O => chondroitin sulfate D (GlcNAc6S-GlcA2S), degradation product 5 + H+ + sulfate in the lysosome. HMR_7547 (EC 3.1.6.4, 3.2.1.18, 3.2.1.23, 3.4.16.5), encoded by CTSA and GALNS and GLB1 and NEU1.
- chondroitin sulfate D (GlcNAc6S-GlcA2S), degradation product 5 + H2O => chondroitin sulfate D (GlcNAc6S-GlcA2S), degradation product 6 + N-acetylgalactosamine in the lysosome. HMR_7549 (EC 3.2.1.52), encoded by HEXB or HEXD or HEXA.
- chondroitin sulfate D (GlcNAc6S-GlcA2S), degradation product 6 + H2O => chondroitin sulfate C (GalNAc6S-GlcA), degradation product 5 + H+ + sulfate in the lysosome. HMR_7550, no gene assigned.
- chondroitin sulfate D (GlcNAc6S-GlcA2S), degradation product 4 + 2 H2O => chondroitin sulfate D (GlcNAc6S-GlcA2S), degradation product 6 + H+ + N-acetylgalactosamine + sulfate in the lysosome. HMR_7548 (EC 3.2.1.52), encoded by HEXB or HEXD or HEXA.
- chondroitin sulfate D (GlcNAc6S-GlcA2S), free chain + 2 H2O => chondroitin sulfate D (GlcNAc6S-GlcA2S), degradation product 2 + H+ + N-acetylgalactosamine + sulfate in the lysosome. HMR_7543 (EC 3.2.1.52), encoded by HEXB or HEXD or HEXA.
- chondroitin sulfate E (GalNAc4,6diS-GlcA) proteoglycan + H2O => [protein]-L-serine + chondroitin sulfate E (GalNAc4,6diS-GlcA), free chain in the lysosome. HMR_7557, no gene assigned.
- chondroitin sulfate E (GalNAc4,6diS-GlcA), free chain + H2O => chondroitin sulfate E (GalNAc4,6diS-GlcA), degradation product 1 + H+ + sulfate in the lysosome. HMR_7558 (EC 3.1.6.12), encoded by ARSB.
- chondroitin sulfate E (GalNAc4,6diS-GlcA), degradation product 1 + H2O => chondroitin sulfate E (GalNAc4,6diS-GlcA), degradation product 2 + H+ + sulfate in the lysosome. HMR_7560 (EC 3.1.6.4, 3.2.1.18, 3.2.1.23, 3.4.16.5), encoded by CTSA and GALNS and GLB1 and NEU1.
- chondroitin sulfate E (GalNAc4,6diS-GlcA), degradation product 2 + H2O => chondroitin sulfate E (GalNAc4,6diS-GlcA), degradation product 3 + N-acetylgalactosamine in the lysosome. HMR_7561 (EC 3.2.1.52), encoded by HEXB or HEXD or HEXA.
- chondroitin sulfate E (GalNAc4,6diS-GlcA), degradation product 3 + H2O => chondroitin sulfate E (GalNAc4,6diS-GlcA), degradation product 4 + glucuronate in the lysosome. HMR_7562 (EC 3.2.1.31), encoded by KL or GUSB.
- chondroitin sulfate E (GalNAc4,6diS-GlcA), degradation product 4 + 3 H2O => chondroitin sulfate E (GalNAc4,6diS-GlcA), degradation product 7 + 2 H+ + N-acetylgalactosamine + 2 sulfate in the lysosome. HMR_7563 (EC 3.2.1.52), encoded by HEXB or HEXD or HEXA.
- chondroitin sulfate E (GalNAc4,6diS-GlcA), degradation product 7 + 5 H2O => D-xylose + 2 galactose + glucuronate + 2 H+ + 2 sulfate in the lysosome. HMR_7567, no gene assigned.
- chondroitin sulfate E (GalNAc4,6diS-GlcA), degradation product 4 + H2O => chondroitin sulfate E (GalNAc4,6diS-GlcA), degradation product 5 + H+ + sulfate in the lysosome. HMR_7564 (EC 3.1.6.12), encoded by ARSB.
- chondroitin sulfate E (GalNAc4,6diS-GlcA), degradation product 5 + H2O => chondroitin sulfate E (GalNAc4,6diS-GlcA), degradation product 6 + H+ + sulfate in the lysosome. HMR_7565 (EC 3.4.16.5, 3.2.1.35, 3.1.6.4, 3.2.1.23), encoded by CTSA or HYAL2 or HYAL4 or SPAM1 or HYAL1 or GALNS or GLB1 or HYAL3.
- chondroitin sulfate E (GalNAc4,6diS-GlcA), degradation product 6 + H2O => chondroitin sulfate E (GalNAc4,6diS-GlcA), degradation product 7 + N-acetylgalactosamine in the lysosome. HMR_7566 (EC 3.2.1.52), encoded by HEXB or HEXD or HEXA.
- chondroitin sulfate E (GalNAc4,6diS-GlcA), free chain + 3 H2O => chondroitin sulfate E (GalNAc4,6diS-GlcA), degradation product 3 + 2 H+ + N-acetylgalactosamine + 2 sulfate in the lysosome. HMR_7559 (EC 3.2.1.35, 3.2.1.52), encoded by HEXB or HYAL2 or HYAL4 or SPAM1 or HYAL1 or HEXD or HYAL3 or HEXA.

Genes: ARSB, HEXB, HYAL2, HYAL4, SPAM1, HYAL1, HEXD, HYAL3, HEXA, KL, GUSB, IDS, IDUA, CTSA, GALNS, GLB1, NEU1